blankName (saracardoso/Metabolic_Models): Riboflavin metabolism
Organism: Homo sapiens
6 reactions and 13 genes.

reaction | equation | compartment | EC | gene rule | PMID
MAR06509 | FAD + H2O => AMP + FMN + 2 H+ | cytosol | 3.6.1.9, 3.6.1.18 | ENPP3 or ENPP1 | 11579996, 11946484, 1315502, 5636362, 8881717, 9211338 Closed in the default model.
MAR06507 | FMN + H2O => Pi + riboflavin | cytosol | 3.1.3.2 | ACP3 or ACP5 or ACP4 or ACP1 or PXYLP1 or ACP6 or ACP7 | 12623014, 14630025
MAR06506 | ATP + riboflavin => ADP + FMN + H+ | cytosol | 2.7.1.26 | RFK | 12623014, 14630025
MAR06508 | ATP + FMN + H+ => FAD + PPi | cytosol | 2.7.7.2 | FLAD1 or LENEP | 16643857, 2157358, 6298797 Closed in the default model.
MAR06510 | FAD + H+ + NADH => FADH2 + NAD+ | cytosol | 1.5.1.38 | - | 10620517 Closed in the default model.
MAR06511 | FAD + H+ + NADPH => FADH2 + NADP+ | cytosol | 1.5.1.30 | BLVRB | 10620517